Arginine and proline metabolism in an organism or community that the file does not name
Subsystem of bin7.mdl (vicru93/Community-scale-metabolic-modelling-in-AD), a genome-scale metabolic model of an organism or community that the file does not name. It holds 15 reactions and 19 genes.
The model file names no subsystems; reactions are grouped by the subsystem or pathway that their identifiers have in BiGG, VMH, KEGG or MetaCyc, so a group may be only a fragment of its pathway.

- NADP + L-Proline <=> NADPH + 2 H+ + 1-Pyrroline-5-carboxylate in the cytosol. L-Proline:NADP+ 5-oxidoreductase (EC 1.5.1.2), encoded by bin7.fa_assembly.RAST.CDS.982 and bin7.fa_assembly.RAST.CDS.982_mRNA.
- NAD + L-Proline <=> NADH + 2 H+ + 1-Pyrroline-5-carboxylate in the cytosol. L-Proline:NAD+ 5-oxidoreductase (EC 1.5.1.2), encoded by bin7.fa_assembly.RAST.CDS.982 and bin7.fa_assembly.RAST.CDS.982_mRNA.
- H2O + NADP + 4-Aminobutanal => NADPH + 2 H+ + GABA in the cytosol. 4-Aminobutyraldehyde:NAD+ oxidoreductase (EC 1.2.1.3), encoded by bin7.fa_assembly.RAST.CDS.1638_mRNA and bin7.fa_assembly.RAST.CDS.1638.
- H2O + NAD + 4-Aminobutanal => NADH + 2 H+ + GABA in the cytosol. 4-aminobutanal:NAD+ 1-oxidoreductase (EC 1.2.1.19, 1.2.1.3, 1.2.1.-), encoded by bin7.fa_assembly.RAST.CDS.1638_mRNA and bin7.fa_assembly.RAST.CDS.1638.
- Phosphocreatine => Phosphate + Creatinine in the cytosol. rxn05129, no gene assigned.
- ATP + L-Glutamate => ADP + L-Glutamyl 5-phosphate in the cytosol. ATP:L-glutamate 5-phosphotransferase (EC 2.7.2.11), encoded by bin7.fa_assembly.RAST.CDS.442 and bin7.fa_assembly.RAST.CDS.443.
- NADPH + H+ + L-Glutamyl 5-phosphate => NADP + Phosphate + L-Glutamate5-semialdehyde in the cytosol. L-glutamate-5-semialdehyde:NADP+ 5-oxidoreductase (phosphorylating) (EC 1.2.1.41), encoded by bin7.fa_assembly.RAST.CDS.444 and bin7.fa_assembly.RAST.CDS.444_mRNA.
- L-Glutamate5-semialdehyde => H2O + H+ + 1-Pyrroline-5-carboxylate in the cytosol. L-glutamate 5-semialdehyde dehydratase (spontaneous), no gene assigned.
- L-Glutamate + L-Glutamate5-semialdehyde => 2-Oxoglutarate + Ornithine in the cytosol. L-Ornithine:2-oxo-acid aminotransferase (EC 2.6.1.13), no gene assigned.
- 2-Oxoglutarate + N-Acetylornithine <=> L-Glutamate + 2-Acetamido-5-oxopentanoate in the cytosol. N2-Acetyl-L-ornithine:2-oxoglutarate aminotransferase (EC 2.6.1.11), encoded by bin7.fa_assembly.RAST.CDS.329 and bin7.fa_assembly.RAST.CDS.1367_mRNA and bin7.fa_assembly.RAST.CDS.1367 and bin7.fa_assembly.RAST.CDS.329_mRNA.
- Acetyl-CoA + L-Glutamate => CoA + H+ + N-Acetyl-L-glutamate in the cytosol. Acetyl-CoA:L-glutamate N-acetyltransferase (EC 2.3.1.1), encoded by bin7.fa_assembly.RAST.CDS.1365 or (bin7.fa_assembly.RAST.CDS.547 and bin7.fa_assembly.RAST.CDS.1216_mRNA and bin7.fa_assembly.RAST.CDS.547_mRNA and bin7.fa_assembly.RAST.CDS.1216).
- L-Glutamate + N-Acetylornithine <=> Ornithine + N-Acetyl-L-glutamate in the cytosol. N2-Acetyl-L-ornithine:L-glutamate N-acetyltransferase (EC 2.3.1.35), encoded by bin7.fa_assembly.RAST.CDS.1365.
- Ornithine + H+ => CO2 + Putrescine in the cytosol. L-ornithine carboxy-lyase (putrescine-forming) (EC 4.1.1.17), no gene assigned.
- Ornithine + Carbamoylphosphate => Phosphate + H+ + Citrulline in the cytosol. Carbamoyl-phosphate:L-ornithine carbamoyltransferase (EC 2.1.3.3), no gene assigned.
- ATP + N-Acetyl-L-glutamate <=> ADP + n-acetylglutamyl-phosphate in the cytosol. ATP:N-acetyl-L-glutamate 5-phosphotransferase (EC 2.7.2.8), encoded by bin7.fa_assembly.RAST.CDS.1366 and bin7.fa_assembly.RAST.CDS.1366_mRNA.

Genes: bin7.fa_assembly.RAST.CDS.442, bin7.fa_assembly.RAST.CDS.443, bin7.fa_assembly.RAST.CDS.1365, bin7.fa_assembly.RAST.CDS.547, bin7.fa_assembly.RAST.CDS.1216_mRNA, bin7.fa_assembly.RAST.CDS.547_mRNA, bin7.fa_assembly.RAST.CDS.1216, bin7.fa_assembly.RAST.CDS.329, bin7.fa_assembly.RAST.CDS.1367_mRNA, bin7.fa_assembly.RAST.CDS.1367, bin7.fa_assembly.RAST.CDS.329_mRNA, bin7.fa_assembly.RAST.CDS.1366, bin7.fa_assembly.RAST.CDS.1366_mRNA, bin7.fa_assembly.RAST.CDS.982, bin7.fa_assembly.RAST.CDS.982_mRNA, bin7.fa_assembly.RAST.CDS.1638_mRNA, bin7.fa_assembly.RAST.CDS.1638, bin7.fa_assembly.RAST.CDS.444, bin7.fa_assembly.RAST.CDS.444_mRNA